One subsystem of AGORA2 Escherichia coli p0305293 10, a genome-scale metabolic model of Escherichia coli p0305293 10, version 2.01: 18 reactions and 18 genes.

1. D-Fructose 1-Phosphate D-Glyceraldehyde-3-Phosphate-Lyase, EC 4.1.2.13
   D-Fructose 1-phosphate <=> Dihydroxyacetone phosphate + D-Glyceraldehyde  (cytosol)
   Genes: ECP030529310_RS07755
   Rhea 30854; KEGG R02568; MetaNetX MNXR99460

2. L-fuculose 1-phosphate aldolase, EC 4.1.2.17
   L-Fuculose 1-phosphate <=> Dihydroxyacetone phosphate + (S)-lactaldehyde  (cytosol)
   Genes: ECP030529310_RS08395
   MetaNetX MNXR82812

3. Rhamnulose-1-phosphate aldolase, EC 4.1.2.19
   L-Rhamnulose 1-phosphate <=> Dihydroxyacetone phosphate + (S)-lactaldehyde  (cytosol)
   Genes: ECP030529310_RS02865
   MetaNetX MNXR84117

4. L-fucose isomerase, EC 5.3.1.25
   L-fucose <=> L-fuculose  (cytosol)
   Genes: ECP030529310_RS08365
   MetaNetX MNXR2192

5. L-fuculokinase, EC 2.7.1.51
   ATP + L-fuculose => ADP + L-Fuculose 1-phosphate + proton  (cytosol)
   Genes: ECP030529310_RS08360
   MetaNetX MNXR2193

6. Hexokinase (D-Mannose:ATP), EC 2.7.1.1, 2.7.1.7
   ATP + D-Mannose => ADP + proton + D-Mannose 6-phosphate  (cytosol)
   Rhea 11031; KEGG R01326; MetaNetX MNXR95795

7. Mannose-6-Phosphate Isomerase, EC 5.3.1.8
   D-Mannose 6-phosphate <=> D-Fructose 6-phosphate  (cytosol)
   Genes: ECP030529310_RS13990 or ECP030529310_RS11860
   KEGG R01819; MetaNetX MNXR101382

8. mannitol-1-phosphate 5-dehydrogenase, EC 1.1.1.17
   D-Mannitol 1-phosphate + Nicotinamide adenine dinucleotide <=> D-Fructose 6-phosphate + proton + Nicotinamide adenine dinucleotide - reduced  (cytosol)
   Genes: ECP030529310_RS04235
   MetaNetX MNXR83262

9. sorbitol-6-phosphate dehydrogenase, EC 1.1.1.140
   Nicotinamide adenine dinucleotide + D-Sorbitol 6-phosphate <=> D-Fructose 6-phosphate + proton + Nicotinamide adenine dinucleotide - reduced  (cytosol)
   Genes: ECP030529310_RS08970
   MetaNetX MNXR84172

10. Phosphomannomutase, EC 5.4.2.8
   D-Mannose 1-phosphate <=> D-Mannose 6-phosphate  (cytosol)
   Genes: ECP030529310_RS11960 or ECP030529310_RS11865
   Rhea 11143; KEGG R01818; MetaNetX MNXR101729

11. Mannose-1-Phosphate Guanylyltransferase (GDP), EC 2.7.7.22
   GDP + proton + D-Mannose 1-phosphate => GDP-alpha-D-mannose(2-) + hydrogenphosphate  (cytosol)
   Genes: ECP030529310_RS11860 or ECP030529310_RS11955
   Rhea 12908; KEGG R00883; MetaNetX MNXR101376

12. GDP-D-Mannose Dehydratase, EC 4.2.1.47
   GDP-alpha-D-mannose(2-) => GDP-4-dehydro-6-deoxy-alpha-D-mannose(2-) + Water  (cytosol)
   Genes: ECP030529310_RS11840
   Rhea 23823; KEGG R00888; MetaNetX MNXR100377

13. GDP-L-Fucose Synthase, EC 1.1.1.271
   GDP-4-dehydro-6-deoxy-alpha-D-mannose(2-) + proton + Nicotinamide adenine dinucleotide phosphate - reduced => GDP-L-fucose(2-) + Nicotinamide adenine dinucleotide phosphate  (cytosol)
   Genes: ECP030529310_RS11845
   Rhea 18888; KEGG R05692; MetaNetX MNXR100108

14. Alpha-galactosidase (EC 3.2.1.22)
   Water + mannotriose (beta-1,4) <=> D-Galactose + Melibiose  (cytosol)
   Genes: ECP030529310_RS01820
   MetaNetX MNXR79744

15. L-rhamnose isomerase, EC 5.3.1.14
   L-Rhamnose <=> L-Rhamnulose  (cytosol)
   Genes: ECP030529310_RS02860
   MetaNetX MNXR4630

16. rhamnulokinase, EC 2.7.1.5
   ATP + L-Rhamnulose => ADP + proton + L-Rhamnulose 1-phosphate  (cytosol)
   Genes: ECP030529310_RS02855
   MetaNetX MNXR4631

17. xylose isomerase, EC 5.3.1.5
   D-glucose <=> D-Fructose  (cytosol)
   Genes: ECP030529310_RS04400
   MetaNetX MNXR93649

18. Hexokinase (D-Fructose:ATP), EC 2.7.1.1, 2.7.1.4
   ATP + D-Fructose => ADP + D-Fructose 6-phosphate + proton  (cytosol)
   KEGG R00867; MetaNetX MNXR100614

Genes: ECP030529310_RS07755, ECP030529310_RS08365, ECP030529310_RS08360, ECP030529310_RS08395, ECP030529310_RS11845, ECP030529310_RS11840, ECP030529310_RS04235, ECP030529310_RS11860, ECP030529310_RS11955, ECP030529310_RS13990, ECP030529310_RS01820, ECP030529310_RS11960, ECP030529310_RS11865, ECP030529310_RS02860, ECP030529310_RS02855, ECP030529310_RS02865, ECP030529310_RS08970, ECP030529310_RS04400

Subsystem: Fructose and mannose metabolism